AGORA2 Acinetobacter baumannii BZICU 2: Transport, periplasmatic (part 2 of 2)
Organism: Acinetobacter baumannii BZICU 2
310 reactions.

reaction | equation | compartment | EC | gene rule | PMID
Glycylphenylalanine diffusion extracellular to periplasm | Glycylphenylalanine [extracellular space] <-> Glycylphenylalanine [periplasm] | several | - | - | -
Glycyl-L-phenylalanine transport via ABC system, periplasmatic | ATP [cytosol] + Glycylphenylalanine [periplasm] + H2O [cytosol] -> ADP [cytosol] + Glycylphenylalanine [cytosol] + H+ [cytosol] + phosphate [cytosol] | several | - | - | -
Glycylproline diffusion extracellular to periplasm | Glycylproline [extracellular space] <-> Glycylproline [periplasm] | several | - | - | -
Glycyl-L-proline transport via ABC system, periplasmatic | ATP [cytosol] + Glycylproline [periplasm] + H2O [cytosol] -> ADP [cytosol] + Glycylproline [cytosol] + H+ [cytosol] + phosphate [cytosol] | several | - | - | -
Glycyl-L-tyrosine diffusion extracellular to periplasm | Glycyl-L-tyrosine [extracellular space] <-> Glycyl-L-tyrosine [periplasm] | several | - | - | -
Glycyl-L-tyrosine transport via ABC system, periplasmatic | ATP [cytosol] + Glycyl-L-tyrosine [periplasm] + H2O [cytosol] -> ADP [cytosol] + Glycyl-L-tyrosine [cytosol] + H+ [cytosol] + phosphate [cytosol] | several | - | - | -
Glycine diffusion extracellular to periplasm | Glycine [extracellular space] <-> Glycine [periplasm] | several | - | - | -
Glycine Reversible Transport via Proton Symport, periplasmatic | Glycine [periplasm] + H+ [periplasm] <-> Glycine [cytosol] + H+ [cytosol] | several | - | - | -
Water diffusion extracellular to periplasm | H2O [extracellular space] <-> H2O [periplasm] | several | - | - | -
H2O Transport via Diffusion, periplasmatic | H2O [periplasm] <-> H2O [cytosol] | several | - | - | -
Malonate diffusion extracellular to periplasm | Malonate [extracellular space] <-> Malonate [periplasm] | several | - | - | -
Transport of malonate [extraorganism-cytosol](secondary symport), periplasmatic | Malonate [periplasm] + Sodium [periplasm] <-> Malonate [cytosol] + Sodium [cytosol] | several | - | - | -
hexanesulfonate diffusion extracellular to periplasm | hexanesulfonate [extracellular space] <-> hexanesulfonate [periplasm] | several | - | - | -
hexanesulfonate transport via ABC system, periplasmatic | ATP [cytosol] + H2O [cytosol] + hexanesulfonate [periplasm] -> ADP [cytosol] + H+ [cytosol] + hexanesulfonate [cytosol] + phosphate [cytosol] | several | - | - | -
Mercury (Hg+2) ABC transporter, periplasmatic | ATP [cytosol] + H2O [cytosol] + Hg2+ [cytosol] -> ADP [cytosol] + H+ [cytosol] + Hg2+ [periplasm] + phosphate [cytosol] | several | - | - | -
Hg2+ diffusion extracellular to periplasm | Hg2+ [extracellular space] <-> Hg2+ [periplasm] | several | - | - | -
L-histidine diffusion extracellular to periplasm | L-histidine [extracellular space] <-> L-histidine [periplasm] | several | - | - | -
Transport of L-Histidine by Y+ Transporter, periplasmatic | L-histidine [cytosol] <-> L-histidine [periplasm] | several | - | - | -
L-histidine transport via ABC system, periplasmatic | ATP [cytosol] + H2O [cytosol] + L-histidine [periplasm] -> ADP [cytosol] + H+ [cytosol] + L-histidine [cytosol] + phosphate [cytosol] | several | 3.6.3.21 | - | -
L histidine transport in via proton symport, periplasmatic | H+ [periplasm] + L-histidine [periplasm] -> H+ [cytosol] + L-histidine [cytosol] | several | - | - | -
Hypoxanthine diffusion extracellular to periplasm | Hypoxanthine [extracellular space] <-> Hypoxanthine [periplasm] | several | - | - | -
Hypoxanthine Transport, periplasmatic | Hypoxanthine [periplasm] <-> Hypoxanthine [cytosol] | several | - | - | -
proton diffusion extracellular to periplasm | H+ [extracellular space] <-> H+ [periplasm] | several | - | - | -
L-isoleucine diffusion extracellular to periplasm | L-isoleucine [extracellular space] <-> L-isoleucine [periplasm] | several | - | - | -
L-isoleucine reversible transport via proton symport, periplasmatic | H+ [periplasm] + L-isoleucine [periplasm] <-> H+ [cytosol] + L-isoleucine [cytosol] | several | - | - | -
Isethionic acid diffusion extracellular to periplasm | Isethionic acid [extracellular space] <-> Isethionic acid [periplasm] | several | - | - | -
isethionate transport via ABC system, periplasmatic | ATP [cytosol] + H2O [cytosol] + Isethionic acid [periplasm] -> ADP [cytosol] + H+ [cytosol] + Isethionic acid [cytosol] + phosphate [cytosol] | several | - | - | -
D-lactate diffusion extracellular to periplasm | D-lactate [extracellular space] <-> D-lactate [periplasm] | several | - | - | -
D-Lactate Transport via Proton Symport, periplasmatic | H+ [periplasm] + D-lactate [periplasm] <-> H+ [cytosol] + D-lactate [cytosol] | several | - | - | -
L-lactate diffusion extracellular to periplasm | L-lactate [extracellular space] <-> L-lactate [periplasm] | several | - | - | -
L-Lactate Reversible Transport via Proton Symport, periplasmatic | H+ [periplasm] + L-lactate [periplasm] <-> H+ [cytosol] + L-lactate [cytosol] | several | - | - | -
L-cysteate(1-) diffusion extracellular to periplasm | L-cysteate(1-) [extracellular space] <-> L-cysteate(1-) [periplasm] | several | - | - | -
L-cysteate transport via ABC system, periplasmatic | L-cysteate(1-) [periplasm] + ATP [cytosol] + H2O [cytosol] -> L-cysteate(1-) [cytosol] + ADP [cytosol] + H+ [cytosol] + phosphate [cytosol] | several | - | - | -
L-leucine diffusion extracellular to periplasm | L-leucine [extracellular space] <-> L-leucine [periplasm] | several | - | - | -
L-leucine reversible transport via proton symport, periplasmatic | H+ [periplasm] + L-leucine [periplasm] <-> H+ [cytosol] + L-leucine [cytosol] | several | - | - | -
L-lysine diffusion extracellular to periplasm | L-lysine [extracellular space] <-> L-lysine [periplasm] | several | - | - | -
L-lysine transport out via proton antiport (cytoplasm to extracellular), periplasmatic | H+ [periplasm] + L-lysine [cytosol] -> H+ [cytosol] + L-lysine [periplasm] | several | - | - | -
Maltose diffusion extracellular to periplasm | Maltose [extracellular space] <-> Maltose [periplasm] | several | - | - | -
maltose transport via PEP:Pyr PTS, periplasmatic | Maltose [periplasm] + Phosphoenolpyruvate [cytosol] -> Maltose 6-phosphate [cytosol] + Pyruvate [cytosol] | several | - | - | -
(S)-malate(2-) diffusion extracellular to periplasm | L-malate [extracellular space] <-> L-malate [periplasm] | several | - | - | -
Malate transport via proton symport (2 H), periplasmatic | 2 H+ [periplasm] + L-malate [periplasm] -> 2 H+ [cytosol] + L-malate [cytosol] | several | - | - | -
L-malate reversible transport via proton symport, periplasmatic | H+ [periplasm] + L-malate [periplasm] <-> H+ [cytosol] + L-malate [cytosol] | several | - | - | -
D-Mannose diffusion extracellular to periplasm | D-Mannose [extracellular space] <-> D-Mannose [periplasm] | several | - | - | -
D-mannose transport via PEP:Pyr PTS, periplasmatic | D-Mannose [periplasm] + Phosphoenolpyruvate [cytosol] -> D-Mannose 6-phosphate [cytosol] + Pyruvate [cytosol] | several | - | - | -
methanol diffusion extracellular to periplasm | methanol [extracellular space] <-> methanol [periplasm] | several | - | - | -
Methanol Diffusion, periplasmatic | methanol [periplasm] <-> methanol [cytosol] | several | - | - | -
L-methionyl-L-alanine diffusion extracellular to periplasm | L-methionyl-L-alanine [extracellular space] <-> L-methionyl-L-alanine [periplasm] | several | - | - | -
L-methionyl-L-alanine transport via ABC system, periplasmatic | ATP [cytosol] + H2O [cytosol] + L-methionyl-L-alanine [periplasm] -> ADP [cytosol] + H+ [cytosol] + L-methionyl-L-alanine [cytosol] + phosphate [cytosol] | several | - | - | -
L-methionine-R-sulfoxide diffusion extracellular to periplasm | L-methionine-R-sulfoxide [extracellular space] <-> L-methionine-R-sulfoxide [periplasm] | several | - | - | -
L-methionine R-oxide transport via ABC system, periplasmatic | ATP [cytosol] + H2O [cytosol] + L-methionine-R-sulfoxide [periplasm] -> ADP [cytosol] + H+ [cytosol] + L-methionine-R-sulfoxide [cytosol] + phosphate [cytosol] | several | - | - | -
L-Methionine Sulfoxide diffusion extracellular to periplasm | L-Methionine Sulfoxide [extracellular space] <-> L-Methionine Sulfoxide [periplasm] | several | - | - | -
L-methionine S-oxide transport via ABC system, periplasmatic | ATP [cytosol] + H2O [cytosol] + L-Methionine Sulfoxide [periplasm] -> ADP [cytosol] + H+ [cytosol] + L-Methionine Sulfoxide [cytosol] + phosphate [cytosol] | several | - | - | -
D-Methionine diffusion extracellular to periplasm | D-Methionine [extracellular space] <-> D-Methionine [periplasm] | several | - | - | -
D-methionine transport via ABC system, periplasmatic | ATP [cytosol] + H2O [cytosol] + D-Methionine [periplasm] -> ADP [cytosol] + H+ [cytosol] + D-Methionine [cytosol] + phosphate [cytosol] | several | - | - | -
L-methionine diffusion extracellular to periplasm | L-methionine [extracellular space] <-> L-methionine [periplasm] | several | - | - | -
L-methionine transport via ABC system, periplasmatic | ATP [cytosol] + H2O [cytosol] + L-methionine [periplasm] -> ADP [cytosol] + H+ [cytosol] + L-methionine [cytosol] + phosphate [cytosol] | several | - | - | -
magnesium diffusion extracellular to periplasm | magnesium [extracellular space] <-> magnesium [periplasm] | several | - | - | -
magnesium transport via ABC system, periplasmatic | ATP [cytosol] + H2O [cytosol] + magnesium [periplasm] -> ADP [cytosol] + H+ [cytosol] + magnesium [cytosol] + phosphate [cytosol] | several | - | - | -
magnesium transport in/out via permease (no H+), periplasmatic | magnesium [cytosol] <-> magnesium [periplasm] | several | - | - | -
Menaquinone Secretion/ Uptake (Menaquinone 8), periplasmatic | Menaquinone 8 [cytosol] <-> Menaquinone 8 [periplasm] | several | - | - | -
Menaquinone 8 diffusion extracellular to periplasm | Menaquinone 8 [extracellular space] <-> Menaquinone 8 [periplasm] | several | - | - | -
Mn2+ diffusion extracellular to periplasm | Mn2+ [extracellular space] <-> Mn2+ [periplasm] | several | - | - | -
manganese transport in via proton symport, periplasmatic | H+ [periplasm] + Mn2+ [periplasm] -> H+ [cytosol] + Mn2+ [cytosol] | several | - | - | -
D-Mannitol diffusion extracellular to periplasm | D-Mannitol [extracellular space] <-> D-Mannitol [periplasm] | several | - | - | -
mannitol transport via PEP:Pyr PTS, periplasmatic | D-Mannitol [periplasm] + Phosphoenolpyruvate [cytosol] -> D-Mannitol 1-phosphate [cytosol] + Pyruvate [cytosol] | several | - | - | -
3-(n-Morpholino)Propanesulfonic Acid diffusion extracellular to periplasm | 3-(n-Morpholino)Propanesulfonic Acid [extracellular space] <-> 3-(n-Morpholino)Propanesulfonic Acid [periplasm] | several | - | - | -
MOPS transport via ABC system, periplasmatic | ATP [cytosol] + H2O [cytosol] + 3-(n-Morpholino)Propanesulfonic Acid [periplasm] -> ADP [cytosol] + H+ [cytosol] + 3-(n-Morpholino)Propanesulfonic Acid [cytosol] + phosphate [cytosol] | several | - | - | -
methanesulfonate diffusion extracellular to periplasm | methanesulfonate [extracellular space] <-> methanesulfonate [periplasm] | several | - | - | -
methanesulfonate transport via ABC system (periplasm), periplasmatic | ATP [cytosol] + H2O [cytosol] + methanesulfonate [periplasm] -> ADP [cytosol] + H+ [cytosol] + methanesulfonate [cytosol] + phosphate [cytosol] | several | - | - | -
Sodium diffusion extracellular to periplasm | Sodium [extracellular space] <-> Sodium [periplasm] | several | - | - | -
Nicotinate diffusion extracellular to periplasm | Nicotinate [extracellular space] <-> Nicotinate [periplasm] | several | - | - | -
Uptake of Nicotinic Acid , periplasmatic | Nicotinate [periplasm] -> Nicotinate [cytosol] | several | - | - | -
Nitrosochloramphenicol diffusion extracellular to periplasm | Nitrosochloramphenicol [extracellular space] <-> Nitrosochloramphenicol [periplasm] | several | - | - | -
Nitrosochloramphenicol transport, reversible, hypothetical reaction, periplasmatic | Nitrosochloramphenicol [periplasm] <-> Nitrosochloramphenicol [cytosol] | several | - | - | -
Transport of Ammonium ion, periplasmatic | Ammonium [periplasm] <-> Ammonium [cytosol] | several | - | - | -
Ammonium diffusion extracellular to periplasm | Ammonium [extracellular space] <-> Ammonium [periplasm] | several | - | - | -
Nitrite diffusion extracellular to periplasm | Nitrite [extracellular space] <-> Nitrite [periplasm] | several | - | - | -
Nitrate diffusion extracellular to periplasm | Nitrate [extracellular space] <-> Nitrate [periplasm] | several | - | - | -
nitrate transport via ABC system, periplasmatic | ATP [cytosol] + H2O [cytosol] + Nitrate [periplasm] -> ADP [cytosol] + H+ [cytosol] + Nitrate [cytosol] + phosphate [cytosol] | several | 3.6.3.26 | - | -
nitrate transport in via proton symport, periplasmatic | H+ [periplasm] + Nitrate [periplasm] -> H+ [cytosol] + Nitrate [cytosol] | several | - | - | -
Nitrazepam, Benzalin, Neozepam diffusion extracellular to periplasm | Nitrazepam, Benzalin, Neozepam [extracellular space] <-> Nitrazepam, Benzalin, Neozepam [periplasm] | several | - | - | -
Nitrazepam transport, reversible, hypothetical reaction, periplasmatic | Nitrazepam, Benzalin, Neozepam [periplasm] <-> Nitrazepam, Benzalin, Neozepam [cytosol] | several | - | - | -
O2 transport in via diffusion, periplasmatic | O2 [periplasm] -> O2 [cytosol] | several | - | - | -
O2 diffusion extracellular to periplasm | O2 [extracellular space] <-> O2 [periplasm] | several | - | - | -
octadecanoate (n-C18:0) diffusion extracellular to periplasm | octadecanoate (n-C18:0) [extracellular space] <-> octadecanoate (n-C18:0) [periplasm] | several | - | - | -
Octadecanoate transport via proton symport, periplasmatic | H+ [periplasm] + octadecanoate (n-C18:0) [periplasm] -> H+ [cytosol] + octadecanoate (n-C18:0) [cytosol] | several | - | - | -
Oxalate secretion by diffusion, periplasmatic | oxalate(2-) [cytosol] -> oxalate(2-) [periplasm] | several | - | - | -
oxalate(2-) diffusion extracellular to periplasm | oxalate(2-) [extracellular space] <-> oxalate(2-) [periplasm] | several | - | - | -
phenylacetate diffusion extracellular to periplasm | phenylacetate [extracellular space] <-> phenylacetate [periplasm] | several | - | - | -
phenylacetate transport in via proton symporter, periplasmatic | H+ [periplasm] + phenylacetate [periplasm] <-> H+ [cytosol] + phenylacetate [cytosol] | several | - | - | -
Lead diffusion extracellular to periplasm | Lead [extracellular space] <-> Lead [periplasm] | several | - | - | -
Lead (Pb+2) ABC transporter, periplasmatic | ATP [cytosol] + H2O [cytosol] + Lead [cytosol] -> ADP [cytosol] + H+ [cytosol] + Lead [periplasm] + phosphate [cytosol] | several | - | - | -
Protoheme diffusion extracellular to periplasm | Protoheme [extracellular space] <-> Protoheme [periplasm] | several | - | - | -
Heme transport via ABC system, periplasmatic | ATP [cytosol] + H2O [cytosol] + Protoheme [periplasm] -> ADP [cytosol] + H+ [cytosol] + Protoheme [cytosol] + phosphate [cytosol] | several | - | - | -
L-phenylalanine diffusion extracellular to periplasm | L-phenylalanine [extracellular space] <-> L-phenylalanine [periplasm] | several | - | - | -
L-phenylalanine transport via proton symport, periplasmatic | H+ [periplasm] + L-phenylalanine [periplasm] -> H+ [cytosol] + L-phenylalanine [cytosol] | several | - | - | -
Transport of L-Phenylalanine  via Diffusion, periplasmatic | L-phenylalanine [periplasm] <-> L-phenylalanine [cytosol] | several | - | - | -
keto-phenylpyruvate diffusion extracellular to periplasm | keto-phenylpyruvate [extracellular space] <-> keto-phenylpyruvate [periplasm] | several | - | - | -
Phenylpyruvate transport in via proton symport reversible, periplasmatic | H+ [periplasm] + keto-phenylpyruvate [periplasm] <-> H+ [cytosol] + keto-phenylpyruvate [cytosol] | several | - | - | -
Pimelate diffusion extracellular to periplasm | Pimelate [extracellular space] <-> Pimelate [periplasm] | several | - | - | -
pimelate transport via diffusion, reversible, periplasmatic | Pimelate [periplasm] <-> Pimelate [cytosol] | several | - | - | -
phosphate transport via ABC system, periplasmatic | ATP [cytosol] + H2O [cytosol] + phosphate [periplasm] -> ADP [cytosol] + H+ [cytosol] + 2 phosphate [cytosol] | several | - | - | -
PIt6b irreversible, periplasmatic | H+ [periplasm] + phosphate [periplasm] -> H+ [cytosol] + phosphate [cytosol] | several | - | - | -
PIt7ir, periplasmatic | 3 Sodium [periplasm] + phosphate [periplasm] -> 3 Sodium [cytosol] + phosphate [cytosol] | several | - | - | -
hydrogenphosphate diffusion extracellular to periplasm | phosphate [extracellular space] <-> phosphate [periplasm] | several | - | - | -
(R)-Pantothenate diffusion extracellular to periplasm | (R)-Pantothenate [extracellular space] <-> (R)-Pantothenate [periplasm] | several | - | - | -
Pantothenate sodium symporter, periplasmatic | Sodium [periplasm] + (R)-Pantothenate [periplasm] -> Sodium [cytosol] + (R)-Pantothenate [cytosol] | several | - | - | -
Diphosphate export via proton symport, periplasmatic | H+ [cytosol] + Diphosphate [cytosol] -> H+ [periplasm] + Diphosphate [periplasm] | several | - | - | -
Diphosphate diffusion extracellular to periplasm | Diphosphate [extracellular space] <-> Diphosphate [periplasm] | several | - | - | -
L-proline diffusion extracellular to periplasm | L-proline [extracellular space] <-> L-proline [periplasm] | several | - | - | -
Transport of Proline via Pat4, periplasmatic | L-proline [periplasm] <-> L-proline [cytosol] | several | - | - | -
L-proline transport via ABC system, periplasmatic | ATP [cytosol] + H2O [cytosol] + L-proline [periplasm] -> ADP [cytosol] + H+ [cytosol] + phosphate [cytosol] + L-proline [cytosol] | several | - | - | -
L proline transport in via proton symport, periplasmatic | H+ [periplasm] + L-proline [periplasm] -> H+ [cytosol] + L-proline [cytosol] | several | - | - | -
Na+/Proline-L Symporter, periplasmatic | Sodium [periplasm] + L-proline [periplasm] -> Sodium [cytosol] + L-proline [cytosol] | several | - | - | -
R406 diffusion extracellular to periplasm | R406 [extracellular space] <-> R406 [periplasm] | several | - | - | -
R788 (Fostamatinib) diffusion extracellular to periplasm | R788 (Fostamatinib) [extracellular space] <-> R788 (Fostamatinib) [periplasm] | several | - | - | -
Riboflavin diffusion extracellular to periplasm | Riboflavin [extracellular space] <-> Riboflavin [periplasm] | several | - | - | -
riboflavin transport in via proton symport reversible, periplasmatic | H+ [periplasm] + Riboflavin [periplasm] <-> H+ [cytosol] + Riboflavin [cytosol] | several | - | - | -
Salicin diffusion extracellular to periplasm | Salicin [extracellular space] <-> Salicin [periplasm] | several | - | - | -
salicin transport via PEP:Pyr PTS, periplasmatic | Phosphoenolpyruvate [cytosol] + Salicin [periplasm] -> Pyruvate [cytosol] + Salicin 6-phosphate [cytosol] | several | - | - | -
D-glucitol diffusion extracellular to periplasm | D-glucitol [extracellular space] <-> D-glucitol [periplasm] | several | - | - | -
D sorbitol transport via PEPPyr PTS, periplasmatic | Phosphoenolpyruvate [cytosol] + D-glucitol [periplasm] -> Pyruvate [cytosol] + D-Sorbitol 6-phosphate [cytosol] | several | - | - | -
D-serine diffusion extracellular to periplasm | D-serine [extracellular space] <-> D-serine [periplasm] | several | - | - | -
d_Serine transport via proton symport, periplasmatic | H+ [periplasm] + D-serine [periplasm] <-> H+ [cytosol] + D-serine [cytosol] | several | - | - | -
L-serine diffusion extracellular to periplasm | L-serine [extracellular space] <-> L-serine [periplasm] | several | - | - | -
L-serine reversible transport via proton symport, periplasmatic | H+ [periplasm] + L-serine [periplasm] <-> H+ [cytosol] + L-serine [cytosol] | several | - | - | -
sulfate diffusion extracellular to periplasm | sulfate [extracellular space] <-> sulfate [periplasm] | several | - | - | -
sulfate transport in via proton symport, periplasmatic | H+ [periplasm] + sulfate [periplasm] <-> H+ [cytosol] + sulfate [cytosol] | several | - | - | -
sulfate transport via ABC system, periplasmatic | ATP [cytosol] + H2O [cytosol] + sulfate [periplasm] -> ADP [cytosol] + H+ [cytosol] + phosphate [cytosol] + sulfate [cytosol] | several | 3.6.3.25 | - | -
Spermidine diffusion extracellular to periplasm | Spermidine [extracellular space] <-> Spermidine [periplasm] | several | - | - | -
spermidine transport via ABC system, periplasmatic | ATP [cytosol] + H2O [cytosol] + Spermidine [periplasm] -> ADP [cytosol] + H+ [cytosol] + phosphate [cytosol] + Spermidine [cytosol] | several | 3.6.3.31 | - | -
Succinate diffusion extracellular to periplasm | Succinate [extracellular space] <-> Succinate [periplasm] | several | - | - | -
succinate transport via proton symport (2 H), periplasmatic | 2 H+ [periplasm] + Succinate [periplasm] -> 2 H+ [cytosol] + Succinate [cytosol] | several | - | - | -
Succinate transport via diffusion, periplasmatic | Succinate [cytosol] <-> Succinate [periplasm] | several | - | - | -
Sucrose diffusion extracellular to periplasm | Sucrose [extracellular space] <-> Sucrose [periplasm] | several | - | - | -
sucrose transport via PEP:Pyr PTS, periplasmatic | Phosphoenolpyruvate [cytosol] + Sucrose [periplasm] -> Pyruvate [cytosol] + Sucrose 6-phosphate [cytosol] | several | - | - | -
sulfoacetate diffusion extracellular to periplasm | sulfoacetate [extracellular space] <-> sulfoacetate [periplasm] | several | - | - | -
sulfoacetate transport via ABC system, periplasmatic | ATP [cytosol] + H2O [cytosol] + sulfoacetate [periplasm] -> ADP [cytosol] + H+ [cytosol] + phosphate [cytosol] + sulfoacetate [cytosol] | several | - | - | -
Taurine diffusion extracellular to periplasm | Taurine [extracellular space] <-> Taurine [periplasm] | several | - | - | -
taurine transport via ABC system, periplasmatic | ATP [cytosol] + H2O [cytosol] + Taurine [periplasm] -> ADP [cytosol] + H+ [cytosol] + phosphate [cytosol] + Taurine [cytosol] | several | 3.6.3.36 | - | -
Thiamin diffusion extracellular to periplasm | Thiamin [extracellular space] <-> Thiamin [periplasm] | several | - | - | -
Thiamine Transport in via Proton Antiport, periplasmatic | H+ [cytosol] + Thiamin [periplasm] <-> H+ [periplasm] + Thiamin [cytosol] | several | - | - | -
Trehalose diffusion extracellular to periplasm | Trehalose [extracellular space] <-> Trehalose [periplasm] | several | - | - | -
trehalose transport via PEP:Pyr PTS, periplasmatic | Phosphoenolpyruvate [cytosol] + Trehalose [periplasm] -> Pyruvate [cytosol] + alpha,alpha-Trehalose 6-phosphate [cytosol] | several | 2.7.1.69 | - | -
L-tryptophan diffusion extracellular to periplasm | L-tryptophan [extracellular space] <-> L-tryptophan [periplasm] | several | - | - | -
L-tryptophan reversible transport via proton symport, periplasmatic | H+ [periplasm] + L-tryptophan [periplasm] <-> H+ [cytosol] + L-tryptophan [cytosol] | several | - | - | -
thiosulfate(2-) diffusion extracellular to periplasm | thiosulfate(2-) [extracellular space] <-> thiosulfate(2-) [periplasm] | several | - | - | -
thiosulfate transport via ABC system, periplasmatic | ATP [cytosol] + H2O [cytosol] + thiosulfate(2-) [periplasm] -> ADP [cytosol] + H+ [cytosol] + phosphate [cytosol] + thiosulfate(2-) [cytosol] | several | 3.6.3.25 | - | -
tetradecanoate (n-C14:0) diffusion extracellular to periplasm | tetradecanoate (n-C14:0) [extracellular space] <-> tetradecanoate (n-C14:0) [periplasm] | several | - | - | -
Tetradecanoate (Transport), periplasmatic | tetradecanoate (n-C14:0) [periplasm] <-> tetradecanoate (n-C14:0) [cytosol] | several | - | - | -
L-tyrosine diffusion extracellular to periplasm | L-tyrosine [extracellular space] <-> L-tyrosine [periplasm] | several | - | - | -
L-tyrosine reversible transport via proton symport, periplasmatic | H+ [periplasm] + L-tyrosine [periplasm] <-> H+ [cytosol] + L-tyrosine [cytosol] | several | - | - | -
uracil diffusion extracellular to periplasm | uracil [extracellular space] <-> uracil [periplasm] | several | - | - | -
uracil transport in via proton symport, periplasmatic | H+ [periplasm] + uracil [periplasm] -> H+ [cytosol] + uracil [cytosol] | several | - | - | -
L-valine diffusion extracellular to periplasm | L-valine [extracellular space] <-> L-valine [periplasm] | several | - | - | -
L-valine reversible transport via proton symport, periplasmatic | H+ [periplasm] + L-valine [periplasm] <-> H+ [cytosol] + L-valine [cytosol] | several | - | - | -
Xanthine diffusion extracellular to periplasm | Xanthine [extracellular space] <-> Xanthine [periplasm] | several | - | - | -
xanthine transport in via proton symport, periplasmatic | H+ [periplasm] + Xanthine [periplasm] -> H+ [cytosol] + Xanthine [cytosol] | several | - | - | -